Path2Models BMID000000142493: Benzoate degradation
Organism: Cardinium endosymbiont cEper1 of Encarsia pergandiella
1 reaction and 1 gene.
The model assigns no subsystems; reactions are grouped by the KEGG pathway of their KEGG reaction, so a group may be only a fragment of its pathway. Arrows are two-way because the pipeline did not curate directions.

reaction | equation | compartment | EC | gene rule | PMID
MNXR1863_i: (S)-3-Hydroxybutanoyl-CoA hydro-lyase | H2O + crotonoyl-CoA(4-) <=> (S)-3-hydroxybutanoyl-CoA(4-) | intracellular | 4.2.1.-, 4.2.1.116, 4.2.1.17, 4.2.1.55 | CAHE_0583 | -